One subsystem of Faecalibacterium_SEED_model (itsamit/Type-2-diabetes), a genome-scale metabolic model of an organism or community that the file does not name: 55 reactions and 48 genes.
The model file names no subsystems; reactions are grouped by the subsystem or pathway that their identifiers have in BiGG, VMH, KEGG or MetaCyc, so a group may be only a fragment of its pathway.

reaction | equation | compartment | EC | gene rule | PMID
Transport of dicarboxylates extracellular | H+ [extracellular_0] + Fumarate [extracellular_0] <-> H+ [cytosol_0] + Fumarate [cytosol_0] | several | 2.A.56.-.- | fig|6666666.1102738.peg.1469 or fig|6666666.1102738.peg.2084 or fig|6666666.1102738.peg.2081 or fig|6666666.1102738.peg.1470 or fig|6666666.1102738.peg.3187 | -
Transport of succinate extracellular | Succinate [extracellular_0] + H+ [extracellular_0] <-> Succinate [cytosol_0] + H+ [cytosol_0] | several | 2.A.56.-.- | fig|6666666.1102738.peg.1470 or fig|6666666.1102738.peg.2084 or fig|6666666.1102738.peg.2081 or fig|6666666.1102738.peg.3187 or fig|6666666.1102738.peg.1469 | -
L-methionine R-oxide transport via ABC system | H2O [cytosol_0] + ATP [cytosol_0] + L-methionine R-oxide [extracellular_0] -> ADP [cytosol_0] + Phosphate [cytosol_0] + H+ [cytosol_0] + L-methionine R-oxide [cytosol_0] | several | - | fig|6666666.1102738.peg.2736 and fig|6666666.1102738.peg.2738 and unknown gene | -
Lead (Pb+2) ABC transporter | H2O [cytosol_0] + ATP [cytosol_0] + Pb [cytosol_0] -> ADP [cytosol_0] + Phosphate [cytosol_0] + H+ [cytosol_0] + Pb [extracellular_0] | several | - | fig|6666666.1102738.peg.297 or fig|6666666.1102738.peg.1843 or fig|6666666.1102738.peg.1842 or fig|6666666.1102738.peg.940 | -
salicin transport via PEP:Pyr PTS | Phosphoenolpyruvate [cytosol_0] + Salicin [extracellular_0] <-> Pyruvate [cytosol_0] + Salicin-6P [cytosol_0] | several | - | (fig|6666666.1102738.peg.222 or fig|6666666.1102738.peg.3012) and (fig|6666666.1102738.peg.222 or fig|6666666.1102738.peg.3012) and fig|6666666.1102738.peg.1972 and (fig|6666666.1102738.peg.2493 or fig|6666666.1102738.peg.28) and (fig|6666666.1102738.peg.222 or fig|6666666.1102738.peg.3012) | -
D-glucosamine transport via PEP:Pyr PTS | Phosphoenolpyruvate [cytosol_0] + GLUM [extracellular_0] <-> Pyruvate [cytosol_0] + D-Glucosamine phosphate [cytosol_0] | several | - | (fig|6666666.1102738.peg.2493 or fig|6666666.1102738.peg.28) and fig|6666666.1102738.peg.1972 | -
D-fructose transport via PEP:Pyr PTS | Phosphoenolpyruvate [cytosol_0] + D-Fructose [extracellular_0] <-> Pyruvate [cytosol_0] + D-fructose-1-phosphate [cytosol_0] | several | - | fig|6666666.1102738.peg.1972 and fig|6666666.1102738.peg.1154 and fig|6666666.1102738.peg.1154 and fig|6666666.1102738.peg.1154 and (fig|6666666.1102738.peg.28 or fig|6666666.1102738.peg.2493) | -
mannitol transport via PEP:Pyr PTS | Phosphoenolpyruvate [cytosol_0] + D-Mannitol [extracellular_0] <-> Pyruvate [cytosol_0] + D-mannitol-1-phosphate [cytosol_0] | several | - | fig|6666666.1102738.peg.1972 and fig|6666666.1102738.peg.1973 and fig|6666666.1102738.peg.1973 and (fig|6666666.1102738.peg.2493 or fig|6666666.1102738.peg.28) and fig|6666666.1102738.peg.1973 | -
maltose transport via PEP:Pyr PTS | Phosphoenolpyruvate [cytosol_0] + Maltose [extracellular_0] <-> Pyruvate [cytosol_0] + maltose-6-phosphate [cytosol_0] | several | - | fig|6666666.1102738.peg.1972 and fig|6666666.1102738.peg.1332 and fig|6666666.1102738.peg.1332 and (fig|6666666.1102738.peg.28 or fig|6666666.1102738.peg.2493) | -
sucrose transport via PEP:Pyr PTS | Phosphoenolpyruvate [cytosol_0] + Sucrose [extracellular_0] <-> Pyruvate [cytosol_0] + 6-Phosphosucrose [cytosol_0] | several | - | (fig|6666666.1102738.peg.28 or fig|6666666.1102738.peg.2493) and unknown genes and fig|6666666.1102738.peg.1972 | -
Galactitol transport via PEP:Pyr PTS | Phosphoenolpyruvate [cytosol_0] + Dulcose [extracellular_0] <-> Pyruvate [cytosol_0] + Galactitol 1-phosphate [cytosol_0] | several | - | (fig|6666666.1102738.peg.2493 or fig|6666666.1102738.peg.28) and unknown genes and fig|6666666.1102738.peg.1972 and unknown gene | -
N-Acetyl-D-glucosamine transport via PEP:Pyr PTS | Phosphoenolpyruvate [cytosol_0] + N-Acetyl-D-glucosamine [extracellular_0] <-> Pyruvate [cytosol_0] + N-Acetyl-D-glucosamine 6-phosphate [cytosol_0] | several | - | fig|6666666.1102738.peg.70 and fig|6666666.1102738.peg.70 and (fig|6666666.1102738.peg.2493 or fig|6666666.1102738.peg.28) and fig|6666666.1102738.peg.1972 | -
arbutin transport via PEP:Pyr PTS | Phosphoenolpyruvate [cytosol_0] + Ursin [extracellular_0] <-> Pyruvate [cytosol_0] + Arbutin-6P [cytosol_0] | several | - | (fig|6666666.1102738.peg.3012 or fig|6666666.1102738.peg.222) and (fig|6666666.1102738.peg.222 or fig|6666666.1102738.peg.3012) and fig|6666666.1102738.peg.1972 and (fig|6666666.1102738.peg.28 or fig|6666666.1102738.peg.2493) and (fig|6666666.1102738.peg.3012 or fig|6666666.1102738.peg.222) | -
D-sorbitol transport via PEP:Pyr PTS | Phosphoenolpyruvate [cytosol_0] + Sorbitol [extracellular_0] <-> Pyruvate [cytosol_0] + Sorbitol 6-phosphate [cytosol_0] | several | - | unknown genes and fig|6666666.1102738.peg.1972 and (fig|6666666.1102738.peg.2493 or fig|6666666.1102738.peg.28) and unknown gene | -
D-mannose transport via PEP:Pyr PTS | Phosphoenolpyruvate [cytosol_0] + D-Mannose [extracellular_0] <-> Pyruvate [cytosol_0] + D-mannose-6-phosphate [cytosol_0] | several | - | unknown genes and fig|6666666.1102738.peg.1972 and unknown gene and (fig|6666666.1102738.peg.2493 or fig|6666666.1102738.peg.28) | -
D glucose transport via PEP Pyr PTS | D-Glucose [extracellular_0] + Phosphoenolpyruvate [cytosol_0] <-> Pyruvate [cytosol_0] + D-glucose-6-phosphate [cytosol_0] | several | - | (fig|6666666.1102738.peg.72 and unknown genes and (fig|6666666.1102738.peg.28 or fig|6666666.1102738.peg.2493) and unknown gene and fig|6666666.1102738.peg.1972 and fig|6666666.1102738.peg.72) or (fig|6666666.1102738.peg.1332 and fig|6666666.1102738.peg.1332) | -
trehalose transport via PEP:Pyr PTS | Phosphoenolpyruvate [cytosol_0] + TRHL [extracellular_0] <-> Pyruvate [cytosol_0] + Trehalose 6-phosphate [cytosol_0] | several | - | (fig|6666666.1102738.peg.28 or fig|6666666.1102738.peg.2493) and fig|6666666.1102738.peg.922 and fig|6666666.1102738.peg.922 and fig|6666666.1102738.peg.1972 | -
cellobiose transport via PEP:Pyr PTS | Phosphoenolpyruvate [cytosol_0] + CELB [extracellular_0] <-> Pyruvate [cytosol_0] + cellobiose 6-phoshate [cytosol_0] | several | - | (fig|6666666.1102738.peg.3020 and fig|6666666.1102738.peg.3021) or fig|6666666.1102738.peg.3022 | -
Cadmium translocating P type ATPase | H2O [cytosol_0] + ATP [cytosol_0] + Cd2+ [cytosol_0] -> ADP [cytosol_0] + Phosphate [cytosol_0] + H+ [cytosol_0] + Cd2+ [extracellular_0] | several | 3.6.3.3, 3.6.3.46, 3.A.3.-.- | fig|6666666.1102738.peg.297 or fig|6666666.1102738.peg.1843 or fig|6666666.1102738.peg.940 or fig|6666666.1102738.peg.1842 | -
H2Ot5 | H2O [cytosol_0] -> H2O [extracellular_0] | several | - | unknown gene | -
Na plus glutamate symport | L-Glutamate [extracellular_0] + Na+ [extracellular_0] <-> L-Glutamate [cytosol_0] + Na+ [cytosol_0] | several | - | fig|6666666.1102738.peg.89 | -
chromate transport out via proton antiport | H+ [extracellular_0] + chromate [cytosol_0] <-> H+ [cytosol_0] + chromate [extracellular_0] | several | 2.A.51.-.- | fig|6666666.1102738.peg.407 or fig|6666666.1102738.peg.408 | -
Ammonia transport via diffusion | NH3 [extracellular_0] <-> NH3 [cytosol_0] | several | - | fig|6666666.1102738.peg.1995 | -
nonpolar amino acid transporting ATPase | H2O [cytosol_0] + ATP [cytosol_0] + L-Methionine [extracellular_0] -> ADP [cytosol_0] + Phosphate [cytosol_0] + L-Methionine [cytosol_0] + H+ [cytosol_0] | several | 3.6.3.22 | fig|6666666.1102738.peg.2736 and fig|6666666.1102738.peg.2738 and unknown gene | -
melibiose transport in via symport | H+ [extracellular_0] + Melibiose [extracellular_0] <-> H+ [cytosol_0] + Melibiose [cytosol_0] | several | - | fig|6666666.1102738.peg.1535 | -
D-xylose transport in via proton symport | H+ [extracellular_0] + Xylose [extracellular_0] <-> H+ [cytosol_0] + Xylose [cytosol_0] | several | - | fig|6666666.1102738.peg.1377 or fig|6666666.1102738.peg.540 | -
ferrichrome transport via ABC system | H2O [cytosol_0] + ATP [cytosol_0] + Ferrichrome [extracellular_0] -> ADP [cytosol_0] + Phosphate [cytosol_0] + H+ [cytosol_0] + Ferrichrome [cytosol_0] | several | - | fig|6666666.1102738.peg.1750 and fig|6666666.1102738.peg.1752 and fig|6666666.1102738.peg.1753 | -
D methionine transport via ABC system | H2O [cytosol_0] + ATP [cytosol_0] + D-Methionine [extracellular_0] -> ADP [cytosol_0] + Phosphate [cytosol_0] + H+ [cytosol_0] + D-Methionine [cytosol_0] | several | 7.4.2.j | unknown gene and fig|6666666.1102738.peg.2736 and fig|6666666.1102738.peg.2738 | -
L-alanine transport in via proton symport | L-Alanine [extracellular_0] + H+ [extracellular_0] <-> L-Alanine [cytosol_0] + H+ [cytosol_0] | several | - | fig|6666666.1102738.peg.2798 | -
riboflavin transport in via proton symport | H+ [extracellular_0] + Riboflavin [extracellular_0] <-> H+ [cytosol_0] + Riboflavin [cytosol_0] | several | - | fig|6666666.1102738.peg.497 | -
ATP phosphohydrolase disaccharide importing | H2O [cytosol_0] + ATP [cytosol_0] + Amylotriose [extracellular_0] -> ADP [cytosol_0] + Phosphate [cytosol_0] + H+ [cytosol_0] + Amylotriose [cytosol_0] | several | 3.6.3.18 | unknown genes and fig|6666666.1102738.peg.3177 and unknown gene | -
D alanine transport via proton symport | H+ [extracellular_0] + D-Alanine [extracellular_0] <-> H+ [cytosol_0] + D-Alanine [cytosol_0] | several | 2.A.3.1.- | fig|6666666.1102738.peg.2798 | -
Mg2 plus importing ATPase | H2O [cytosol_0] + ATP [cytosol_0] + Mg [extracellular_0] -> ADP [cytosol_0] + Phosphate [cytosol_0] + H+ [cytosol_0] + Mg [cytosol_0] | several | 3.6.3.2, 7.2.2.m | unknown gene | -
Maltose-ABC transport | H2O [cytosol_0] + ATP [cytosol_0] + Maltose [extracellular_0] -> ADP [cytosol_0] + Phosphate [cytosol_0] + H+ [cytosol_0] + Maltose [cytosol_0] | several | 3.6.3.18, 3.6.3.19, 3.A.1.1.- | unknown genes and fig|6666666.1102738.peg.3177 | -
ATP phosphohydrolase ferric ion transporting | H2O [cytosol_0] + ATP [cytosol_0] + fe3 [extracellular_0] -> ADP [cytosol_0] + Phosphate [cytosol_0] + H+ [cytosol_0] + fe3 [cytosol_0] | several | 3.6.3.30, 7.2.2.e | unknown gene | -
Proton sodium antiport | H+ [cytosol_0] + Na+ [extracellular_0] <-> H+ [extracellular_0] + Na+ [cytosol_0] | several | - | (fig|6666666.1102738.peg.1629 or fig|6666666.1102738.peg.1849) or ((fig|6666666.1102738.peg.1849 or fig|6666666.1102738.peg.1629) and unknown gene) | -
Nitrate reductase (Ubiquinol-8) | 2 H+ [cytosol_0] + Nitrate [cytosol_0] + Ubiquinol-8 [cytosol_0] -> H2O [cytosol_0] + 2 H+ [extracellular_0] + Nitrite [cytosol_0] + Ubiquinone-8 [cytosol_0] | several | 1.7.99.4 | fig|6666666.1102738.peg.2260 and unknown genes | -
L-methionine S-oxide transport via ABC system | H2O [cytosol_0] + ATP [cytosol_0] + L-Methionine S-oxide [extracellular_0] -> ADP [cytosol_0] + Phosphate [cytosol_0] + H+ [cytosol_0] + L-Methionine S-oxide [cytosol_0] | several | - | fig|6666666.1102738.peg.2738 and fig|6666666.1102738.peg.2736 and unknown gene | -
Mercury (Hg+2) ABC transporter | H2O [cytosol_0] + ATP [cytosol_0] + Hg2+ [cytosol_0] -> ADP [cytosol_0] + Phosphate [cytosol_0] + H+ [cytosol_0] + Hg2+ [extracellular_0] | several | - | fig|6666666.1102738.peg.940 or fig|6666666.1102738.peg.1842 or fig|6666666.1102738.peg.297 or fig|6666666.1102738.peg.1843 | -
phosphate transport inout via three Na plus symporter | Phosphate [extracellular_0] + 3 Na+ [extracellular_0] <-> Phosphate [cytosol_0] + 3 Na+ [cytosol_0] | several | 2.A.58.-.- | fig|6666666.1102738.peg.1435 or fig|6666666.1102738.peg.160 or fig|6666666.1102738.peg.159 or fig|6666666.1102738.peg.1439 | -
Hypoxanthine ion-coupled transport | H+ [extracellular_0] + HYXN [extracellular_0] <-> H+ [cytosol_0] + HYXN [cytosol_0] | several | - | fig|6666666.1102738.peg.632 | -
maltohexaose transport via ABC system | H2O [cytosol_0] + ATP [cytosol_0] + Maltohexaose [extracellular_0] -> ADP [cytosol_0] + Phosphate [cytosol_0] + H+ [cytosol_0] + Maltohexaose [cytosol_0] | several | - | fig|6666666.1102738.peg.3177 | -
Biotin ABC transporter | H2O [cytosol_0] + ATP [cytosol_0] + BIOT [extracellular_0] -> ADP [cytosol_0] + Phosphate [cytosol_0] + H+ [cytosol_0] + BIOT [cytosol_0] | several | - | fig|6666666.1102738.peg.2859 | -
O2 transport via diffusion | O2 [extracellular_0] <-> O2 [cytosol_0] | several | - | unknown gene | -
Uracil permease | H+ [extracellular_0] + Uracil [extracellular_0] <-> H+ [cytosol_0] + Uracil [cytosol_0] | several | 2.A.40.-.- | fig|6666666.1102738.peg.300 | -
CO2 transporter via diffusion | CO2 [extracellular_0] <-> CO2 [cytosol_0] | several | - | unknown gene | -
manganese transport in via proton symport | Mn2+ [extracellular_0] + H+ [extracellular_0] -> Mn2+ [cytosol_0] + H+ [cytosol_0] | several | 2.A.55.-.- | unknown gene | -
cobalt transport in/out via permease (no H+) | Co2+ [extracellular_0] -> Co2+ [cytosol_0] | several | - | unknown gene | -
ammonium transport out via K+ antiport | NH3 [cytosol_0] + K+ [extracellular_0] -> K+ [cytosol_0] + NH3 [extracellular_0] | several | - | unknown gene | -
chlorideion transport out via diffusion | Cl- [extracellular_0] -> Cl- [cytosol_0] | several | - | unknown gene | -
sulfate transport in via proton symport | Sulfate [extracellular_0] + H+ [extracellular_0] -> H+ [cytosol_0] + Sulfate [cytosol_0] | several | 2.A.53.-.- | unknown gene | -
zinc transport via ABC system | Zn2+ [extracellular_0] + H2O [cytosol_0] + ATP [cytosol_0] -> ADP [cytosol_0] + H+ [cytosol_0] + Zn2+ [cytosol_0] + Phosphate [cytosol_0] | several | 3.A.1.15.-, 7.2.2.s | unknown gene | -
calcium transport in/out via proton antiporter | Ca2+ [extracellular_0] + H+ [cytosol_0] -> H+ [extracellular_0] + Ca2+ [cytosol_0] | several | 2.A.19.-.- | unknown gene | -
Copper transport via ABC system | H2O [cytosol_0] + ATP [cytosol_0] + Cu2+ [extracellular_0] -> ADP [cytosol_0] + Phosphate [cytosol_0] + Cu2+ [cytosol_0] + H+ [cytosol_0] | several | - | fig|6666666.1102738.peg.297 or fig|6666666.1102738.peg.1843 or fig|6666666.1102738.peg.940 or fig|6666666.1102738.peg.1842 | -
Copper transporting ATPase | H2O [cytosol_0] + ATP [cytosol_0] + Cu2+ [cytosol_0] -> ADP [cytosol_0] + Phosphate [cytosol_0] + Cu2+ [extracellular_0] + H+ [cytosol_0] | several | 3.6.3.-, 3.6.3.4, 3.A.3.-.- | fig|6666666.1102738.peg.1842 or fig|6666666.1102738.peg.940 or fig|6666666.1102738.peg.1843 or fig|6666666.1102738.peg.297 | -

Genes: fig|6666666.1102738.peg.1469, fig|6666666.1102738.peg.2084, fig|6666666.1102738.peg.2081, fig|6666666.1102738.peg.1470, fig|6666666.1102738.peg.3187, fig|6666666.1102738.peg.2736, fig|6666666.1102738.peg.2738, fig|6666666.1102738.peg.297, fig|6666666.1102738.peg.1843, fig|6666666.1102738.peg.1842, fig|6666666.1102738.peg.940, fig|6666666.1102738.peg.222, fig|6666666.1102738.peg.3012, fig|6666666.1102738.peg.1972, fig|6666666.1102738.peg.2493, fig|6666666.1102738.peg.28, fig|6666666.1102738.peg.1154, fig|6666666.1102738.peg.89, fig|6666666.1102738.peg.1973, fig|6666666.1102738.peg.407, fig|6666666.1102738.peg.408, fig|6666666.1102738.peg.1995, fig|6666666.1102738.peg.1332, fig|6666666.1102738.peg.1535, fig|6666666.1102738.peg.1377, fig|6666666.1102738.peg.540, fig|6666666.1102738.peg.1750, fig|6666666.1102738.peg.1752, fig|6666666.1102738.peg.1753, fig|6666666.1102738.peg.70, fig|6666666.1102738.peg.2798, fig|6666666.1102738.peg.497, fig|6666666.1102738.peg.3177, fig|6666666.1102738.peg.1629, fig|6666666.1102738.peg.1849, fig|6666666.1102738.peg.2260, fig|6666666.1102738.peg.72, fig|6666666.1102738.peg.1435, fig|6666666.1102738.peg.160, fig|6666666.1102738.peg.159, fig|6666666.1102738.peg.1439, fig|6666666.1102738.peg.922, fig|6666666.1102738.peg.632, fig|6666666.1102738.peg.2859, fig|6666666.1102738.peg.300, fig|6666666.1102738.peg.3020, fig|6666666.1102738.peg.3021, fig|6666666.1102738.peg.3022

Subsystem: Transport